iECD_1391 (pascalaldo/bigg_models_data): Oxidative Phosphorylation
Organism: an organism or community that the file does not name
46 reactions and 90 genes.
The model file names no subsystems; reactions are grouped by the subsystem or pathway that their identifiers have in BiGG, VMH, KEGG or MetaCyc, so a group may be only a fragment of its pathway.

- ADP [cytosol] + 4 H+ [periplasm] + Phosphate [cytosol] <=> ATP [cytosol] + H2O [cytosol] + 3 H+ [cytosol]. ATP synthase (four protons for one ATP) (periplasm) (EC 3.6.3.14), encoded by ((ECD_03620 and ECD_03621 and ECD_03622) and (ECD_03615 and ECD_03616 and ECD_03617 and ECD_03618 and ECD_03619) and ECD_03623) or ((ECD_03620 and ECD_03621 and ECD_03622) and (ECD_03615 and ECD_03616 and ECD_03617 and ECD_03618 and ECD_03619)).
- gamma-butyrobetainyl-CoA + L-Carnitine <=> L-Carnitinyl-CoA + gamma-butyrobetaine in the cytosol. gamma-butyrobetainyl-CoA: carnitine CoA transferase (EC 2.8.3.21), encoded by caiB.
- L-Carnitinyl-CoA <=> D-carnitinyl-CoA in the cytosol. carnitine-CoA racemase (EC 5.1.1), encoded by ECD_00040.
- L-Carnitine + crotonobetainyl-CoA <=> L-Carnitinyl-CoA + crotonobetaine in the cytosol. crotonobetainyl-CoA: carnitine CoA transferase (EC 2.8.3.21), encoded by caiB.
- L-Carnitinyl-CoA <=> crotonobetainyl-CoA + H2O in the cytosol. Carnityl-CoA dehydratse (EC 4.2.1.149), encoded by ECD_00040.
- ATP + Coenzyme A + crotonobetaine => ADP + crotonobetainyl-CoA + Phosphate in the cytosol. Crotonobetaine-CoA Ligase, encoded by ECD_00041.
- ATP + Coenzyme A + L-Carnitine => ADP + L-Carnitinyl-CoA + Phosphate in the cytosol. Carnitine-CoA Ligase, encoded by ECD_00041.
- ATP + Coenzyme A + D-Carnitine => ADP + D-carnitinyl-CoA + Phosphate in the cytosol. D-Carnitine-CoA Ligase, encoded by ECD_00041.
- 2 H+ [cytosol] + 0.5 O2 [cytosol] + Ubiquinol-8 [cytosol] => H2O [cytosol] + 2 H+ [periplasm] + Ubiquinone-8 [cytosol]. cytochrome oxidase bd (ubiquinol-8: 2 protons) (periplasm), encoded by (ECD_00981 and ECD_00982) or (ECD_00692 and ECD_00693).
- 4 H+ [cytosol] + 0.5 O2 [cytosol] + Ubiquinol-8 [cytosol] => H2O [cytosol] + 4 H+ [periplasm] + Ubiquinone-8 [cytosol]. cytochrome oxidase bo3 (ubiquinol-8: 4 protons) (periplasm), encoded by ECD_00380 and ECD_00381 and ECD_00382 and ECD_00383.
- Formate [periplasm] + 2 H+ [cytosol] + Ubiquinone-8 [cytosol] => CO2 [periplasm] + H+ [periplasm] + Ubiquinol-8 [cytosol]. formate dehydrogenase (quinone-8) (periplasm), encoded by (ECD_03777 and ECD_03778 and ECD_01432) or (ECD_01432 and ECD_01433 and ECD_01434).
- Glycerol 3-phosphate + Ubiquinone-8 => Dihydroxyacetone phosphate + Ubiquinol-8 in the cytosol. glycerol-3-phosphate dehydrogenase (ubiquinone-8), encoded by (ECD_02167 and ECD_02168 and ECD_02169) or ECD_03277.
- D-Glucose [periplasm] + H2O [periplasm] + Ubiquinone-8 [cytosol] => D-Gluconate [periplasm] + H+ [periplasm] + Ubiquinol-8 [cytosol]. Glucose dehydrogenase (ubiquinone-8 as acceptor) (periplasm), encoded by ECD_00123 or ECD_00804.
- H2 [cytosol] + 2 H+ [cytosol] + Ubiquinone-8 [cytosol] => 2 H+ [periplasm] + Ubiquinol-8 [cytosol]. hydrogenase (ubiquinone-8: 2 protons) (periplasm), encoded by (ECD_00975 and ECD_00976 and ECD_00977) or (ECD_02870 and ECD_02871 and ECD_02872 and ECD_02873) or (ECD_02569 and ECD_02570 and ECD_02571 and ECD_02572 and ECD_02573 and ECD_02574).
- D-Lactate + Ubiquinone-8 => Pyruvate + Ubiquinol-8 in the cytosol. D-lactate dehydrogenase, encoded by ECD_02063.
- H2O + Pyruvate + Ubiquinone-8 => Acetate + CO2 + Ubiquinol-8 in the cytosol. pyruvate oxidase, encoded by ECD_00876.
- 4 H+ [cytosol] + Nicotinamide adenine dinucleotide - reduced [cytosol] + Ubiquinone-8 [cytosol] => 3 H+ [periplasm] + Nicotinamide adenine dinucleotide [cytosol] + Ubiquinol-8 [cytosol]. NADH dehydrogenase (ubiquinone-8 & 3 protons) (periplasm) (EC 1.6.5.3), encoded by ECD_02201 and ECD_02202 and ECD_02203 and ECD_02204 and ECD_02205 and ECD_02206 and ECD_02207 and ECD_02208 and ECD_02209 and ECD_02210 and ECD_02211 and ECD_02212 and ECD_02213.
- H+ + Nicotinamide adenine dinucleotide - reduced + Ubiquinone-8 => Nicotinamide adenine dinucleotide + Ubiquinol-8 in the cytosol. NADH dehydrogenase (ubiquinone-8 ), encoded by ECD_01105.
- H+ + Nicotinamide adenine dinucleotide phosphate - reduced + Ubiquinone-8 => Nicotinamide adenine dinucleotide phosphate + Ubiquinol-8 in the cytosol. NADPH Quinone Reductase (Ubiquinone-8), encoded by ECD_02900.
- Nicotinamide adenine dinucleotide + Nicotinamide adenine dinucleotide phosphate - reduced => Nicotinamide adenine dinucleotide - reduced + Nicotinamide adenine dinucleotide phosphate in the cytosol. NAD transhydrogenase (EC 1.6.1.1, 1.6.1.2, 1.6.1.3), encoded by ECD_03847 or (ECD_01571 and ECD_01572).
- 2 H+ [cytosol] + Nitrate [cytosol] + Ubiquinol-8 [cytosol] => H2O [cytosol] + 2 H+ [periplasm] + Nitrite [cytosol] + Ubiquinone-8 [cytosol]. Nitrate reductase (Ubiquinol-8) (periplasm), encoded by (ECD_01423 and ECD_01424 and ECD_01425 and ECD_01426) or (ECD_01202 and ECD_01203 and ECD_01204 and ECD_01205).
- 5 H+ + 3 Nicotinamide adenine dinucleotide - reduced + Nitrite => 2 H2O + 3 Nicotinamide adenine dinucleotide + Ammonium in the cytosol. nitrite Reductase (NADH) (EC 1.7.1.15, 1.7.1.4), encoded by ECD_03216 and ECD_03217.
- 2 O2 + Ubiquinol-8 => 2 H+ + 2 Superoxide anion + Ubiquinone-8 in the cytosol. quinol monooxygenase (Ubiquinol-8), encoded by ECD_02901.
- Ubiquinone-8 + Succinate => Fumarate + Ubiquinol-8 in the cytosol. succinate dehydrogenase (irreversible), encoded by ECD_00681 and ECD_00682 and ECD_00683 and ECD_00684.
- 2 H+ [periplasm] + Nicotinamide adenine dinucleotide - reduced [cytosol] + Nicotinamide adenine dinucleotide phosphate [cytosol] => 2 H+ [cytosol] + Nicotinamide adenine dinucleotide [cytosol] + Nicotinamide adenine dinucleotide phosphate - reduced [cytosol]. NAD(P) transhydrogenase (periplasm) (EC 1.6.1.1), encoded by ECD_01571 and ECD_01572.
- H+ + Nicotinamide adenine dinucleotide phosphate - reduced + Oxidized thioredoxin => Nicotinamide adenine dinucleotide phosphate + Reduced thioredoxin in the cytosol. thioredoxin reductase (NADPH) (EC 1.6.4.5, 1.8.1.9), encoded by (ECD_03659 and ECD_00892) or (ECD_00892 and ECD_02476).
- 2 H+ [cytosol] + Menaquinol 8 [cytosol] + 0.5 O2 [cytosol] => H2O [cytosol] + 2 H+ [periplasm] + Menaquinone 8 [cytosol]. cytochrome oxidase bd (menaquinol-8: 2 protons) (periplasm), encoded by ECD_00981 and ECD_00982.
- Formate [periplasm] + 2 H+ [cytosol] + Menaquinone 8 [cytosol] => CO2 [periplasm] + H+ [periplasm] + Menaquinol 8 [cytosol]. Formate Dehydrogenase (menaquinone-8) (periplasm), encoded by (ECD_01432 and ECD_01433 and ECD_01434) or (ECD_03777 and ECD_03778 and ECD_01432).
- Dimethyl sulfoxide + Menaquinol 8 => Dimethyl sulfide + H2O + Menaquinone 8 in the cytosol. Dimethyl sulfoxide reductase (Menaquinol 8), encoded by ECD_01556 and ECD_01557 and ECD_01558 and ECD_01559.
- Glycerol 3-phosphate + Menaquinone 8 => Dihydroxyacetone phosphate + Menaquinol 8 in the cytosol. glycerol-3-phosphate dehydrogenase (menaquinone-8), encoded by ECD_02167 and ECD_02168 and ECD_02169.
- Dimethyl sulfoxide [periplasm] + Menaquinol 8 [cytosol] => Dimethyl sulfide [periplasm] + H2O [periplasm] + Menaquinone 8 [cytosol]. Dimethyl sulfoxide reductase (Menaquinol 8) (periplasm), encoded by ECD_01843 and ECD_01844.
- H2 [cytosol] + 2 H+ [cytosol] + Menaquinone 8 [cytosol] => 2 H+ [periplasm] + Menaquinol 8 [cytosol]. Hydrogenase (menaquinone8: 2 protons) (periplasm), encoded by (ECD_00975 and ECD_00976 and ECD_00977) or (ECD_02870 and ECD_02871 and ECD_02872 and ECD_02873).
- 2 H+ [cytosol] + Menaquinol 8 [cytosol] + Nitrate [cytosol] => H2O [cytosol] + 2 H+ [periplasm] + Menaquinone 8 [cytosol] + Nitrite [cytosol]. Nitrate reductase (Menaquinol-8) (periplasm), encoded by (ECD_01423 and ECD_01424 and ECD_01425 and ECD_01426) or (ECD_01202 and ECD_01203 and ECD_01204 and ECD_01205).
- H+ + Menaquinone 8 + Nicotinamide adenine dinucleotide - reduced => Menaquinol 8 + Nicotinamide adenine dinucleotide in the cytosol. NADH dehydrogenase (menaquinone-8 & 0 protons), encoded by ECD_01105.
- Menaquinol 8 + 2 O2 => 2 H+ + Menaquinone 8 + 2 Superoxide anion in the cytosol. quinol monooxygenase (menaquinol 8), encoded by ECD_02901.
- 4 H+ [cytosol] + Menaquinone 8 [cytosol] + Nicotinamide adenine dinucleotide - reduced [cytosol] => 3 H+ [periplasm] + Menaquinol 8 [cytosol] + Nicotinamide adenine dinucleotide [cytosol]. NADH dehydrogenase (menaquinone-8 & 3 protons) (periplasm) (EC 1.6.5.3), encoded by ECD_02201 and ECD_02202 and ECD_02203 and ECD_02204 and ECD_02205 and ECD_02206 and ECD_02207 and ECD_02208 and ECD_02209 and ECD_02210 and ECD_02211 and ECD_02212 and ECD_02213.
- H+ + Menaquinol 8 + Trimethylamine N-oxide => H2O + Menaquinone 8 + trimethylamine in the cytosol. Trimethylamine N-oxide reductase (menaquinol 8), encoded by ECD_01556 and ECD_01557 and ECD_01558 and ECD_01559.
- H+ + Menaquinone 8 + Nicotinamide adenine dinucleotide phosphate - reduced => Menaquinol 8 + Nicotinamide adenine dinucleotide phosphate in the cytosol. NADPH Quinone Reductase (Menaquinone-8), encoded by ECD_02900.
- H+ [periplasm] + Menaquinol 8 [cytosol] + Trimethylamine N-oxide [periplasm] => H2O [periplasm] + Menaquinone 8 [cytosol] + trimethylamine [periplasm]. Trimethylamine N-oxide reductase (menaquinol 8) (periplasm), encoded by (ECD_00999 and ECD_01000) or (ECD_01843 and ECD_01844).
- 2-Demethylmenaquinol 8 [cytosol] + Dimethyl sulfoxide [periplasm] => 2-Demethylmenaquinone 8 [cytosol] + Dimethyl sulfide [periplasm] + H2O [periplasm]. Dimethyl sulfoxide reductase (Demethylmenaquinol 8) (periplasm), encoded by ECD_01843 and ECD_01844.
- 2-Demethylmenaquinone 8 + Glycerol 3-phosphate => 2-Demethylmenaquinol 8 + Dihydroxyacetone phosphate in the cytosol. glycerol-3-phosphate dehydrogenase (demethylmenaquinone-8) (EC 1.1.99.5), encoded by ECD_02167 and ECD_02168 and ECD_02169.
- 2-Demethylmenaquinol 8 [cytosol] + H+ [periplasm] + Trimethylamine N-oxide [periplasm] => 2-Demethylmenaquinone 8 [cytosol] + H2O [periplasm] + trimethylamine [periplasm]. Trimethylamine N-oxide reductase (demethylmenaquinol 8) (periplasm), encoded by (ECD_00999 and ECD_01000) or (ECD_01843 and ECD_01844).
- 2-Demethylmenaquinone 8 [cytosol] + H2 [cytosol] + 2 H+ [cytosol] => 2-Demethylmenaquinol 8 [cytosol] + 2 H+ [periplasm]. Hydrogenase (Demethylmenaquinone-8: 2 protons) (periplasm) (EC 1.18.99.1), encoded by (ECD_00975 and ECD_00976 and ECD_00977) or (ECD_02870 and ECD_02871 and ECD_02872 and ECD_02873).
- 2-Demethylmenaquinone 8 [cytosol] + 4 H+ [cytosol] + Nicotinamide adenine dinucleotide - reduced [cytosol] => 2-Demethylmenaquinol 8 [cytosol] + 3 H+ [periplasm] + Nicotinamide adenine dinucleotide [cytosol]. NADH dehydrogenase (demethylmenaquinone-8 & 3 protons) (periplasm) (EC 1.6.5.3), encoded by ECD_02201 and ECD_02202 and ECD_02203 and ECD_02204 and ECD_02205 and ECD_02206 and ECD_02207 and ECD_02208 and ECD_02209 and ECD_02210 and ECD_02211 and ECD_02212 and ECD_02213.
- 2-Demethylmenaquinone 8 + H+ + Nicotinamide adenine dinucleotide - reduced => 2-Demethylmenaquinol 8 + Nicotinamide adenine dinucleotide in the cytosol. NADH dehydrogenase (demethylmenaquinone-8 & 0 protons), encoded by ECD_01105.
- 2-Demethylmenaquinone 8 + H+ + Nicotinamide adenine dinucleotide phosphate - reduced => 2-Demethylmenaquinol 8 + Nicotinamide adenine dinucleotide phosphate in the cytosol. NADPH Quinone Reductase (2-Demethylmenaquinone-8), encoded by ECD_02900.

Genes: ECD_03620, ECD_03621, ECD_03622, ECD_03615, ECD_03616, ECD_03617, ECD_03618, ECD_03619, ECD_03623, caiB, ECD_00041, ECD_00040, ECD_00981, ECD_00982, ECD_00692, ECD_00693, ECD_00380, ECD_00381, ECD_00382, ECD_00383, ECD_01556, ECD_01557, ECD_01558, ECD_01559, ECD_01843, ECD_01844, ECD_03777, ECD_03778, ECD_01432, ECD_01433, ECD_01434, ECD_02167, ECD_02168, ECD_02169, ECD_03277, ECD_00123, ECD_00804, ECD_00975, ECD_00976, ECD_00977, ECD_02870, ECD_02871, ECD_02872, ECD_02873, ECD_02569, ECD_02570, ECD_02571, ECD_02572, ECD_02573, ECD_02574, ECD_02063, ECD_01105, ECD_02201, ECD_02202, ECD_02203, ECD_02204, ECD_02205, ECD_02206, ECD_02207, ECD_02208, ECD_02209, ECD_02210, ECD_02211, ECD_02212, ECD_02213, ECD_02900, ECD_03847, ECD_01571, ECD_01572, ECD_01423, ECD_01424, ECD_01425, ECD_01426, ECD_01202, ECD_01203, ECD_01204, ECD_01205, ECD_03216, ECD_03217, ECD_00876, ECD_02901, ECD_00681, ECD_00682, ECD_00683, ECD_00684, ECD_00999, ECD_01000, ECD_03659, ECD_00892, ECD_02476